One subsystem of SRR9220542.asm1 (Gibbons-Lab/2021_microbiome_course_data), a genome-scale metabolic model of an organism or community that the file does not name: 17 reactions and 21 genes.
The model file names no subsystems; reactions are grouped by the subsystem or pathway that their identifiers have in BiGG, VMH, KEGG or MetaCyc, so a group may be only a fragment of its pathway.

1. Alkaline phosphatase  Dihydroneopterin, EC 3.1.3.1
   2-Amino-4-hydroxy-6-(erythro-1,2,3-trihydroxypropyl)dihydropteridine triphosphate + 3 H2O => Dihydroneopterin + 2 H+ + 3 Phosphate  (cytosol)
   Genes: k141_290_12 or k141_97_34

2. Folate reductase, EC 1.5.1.3
   Folate + Nicotinamide adenine dinucleotide phosphate - reduced + H+ => 7,8-Dihydrofolate + Nicotinamide adenine dinucleotide phosphate  (cytosol)
   Genes: k141_26_63

3. Glycolaldehyde dehydrogenase, EC 1.2.1.21
   Glycolaldehyde + H2O + Nicotinamide adenine dinucleotide => Glycolate + 2 H+ + Nicotinamide adenine dinucleotide - reduced  (cytosol)
   Genes: k141_118_12 or k141_124_33 or k141_124_9 or k141_220_13 or k141_261_51

4. 2-amino-4-hydroxy-6-hydroxymethyldihydropteridine diphosphokinase
   2 Amino 4 hydroxy 6 hydroxymethyl 7 8 dihydropteridine + ATP => 2 Amino 4 hydroxy 6 hydroxymethyl 7 8 dihydropteridine diphosphate + AMP + H+  (cytosol)
   Genes: k141_30_9 or k141_60_46

5. Dihydropteroate synthase, EC 2.5.1.15
   2 Amino 4 hydroxy 6 hydroxymethyl 7 8 dihydropteridine diphosphate + 4-Aminobenzoate => Dihydropteroate + Diphosphate  (cytosol)
   Genes: k141_60_46

6. Aminomethyltransferase, EC 2.1.2.10
   5-Formyltetrahydrofolate + H+ => H2O + 5,10-Methenyltetrahydrofolate  (cytosol)
   Genes: k141_69_15 or k141_69_21

7. Methenyltetrahydrofolate cyclohydrolase, EC 1.5.1.15, 3.5.4.9
   H2O + 5,10-Methenyltetrahydrofolate <=> 10-Formyltetrahydrofolate + H+  (cytosol)
   Genes: k141_62_4

8. Formyltetrahydrofolate deformylase, EC 3.5.1.10
   10-Formyltetrahydrofolate + H2O => Formate + H+ + 5,6,7,8-Tetrahydrofolate  (cytosol)
   Genes: k141_63_7

9. Formate-tetrahydrofolate ligase, EC 6.3.4.3
   ATP + Formate + 5,6,7,8-Tetrahydrofolate => 10-Formyltetrahydrofolate + ADP + Phosphate  (cytosol)
   Genes: k141_62_4

10. Glycine Cleavage System, EC 1.4.4.2, 1.8.1.4, 2.1.2.10
   Glycine + Nicotinamide adenine dinucleotide + 5,6,7,8-Tetrahydrofolate => CO2 + 5,10-Methylenetetrahydrofolate + Nicotinamide adenine dinucleotide - reduced + Ammonium  (cytosol)
   Genes: k141_69_22 or (k141_272_21 and k141_69_21 and k141_69_22 and k141_69_23)

11. Methylenetetrahydrofolate dehydrogenase (NADP), EC 1.5.1.5
   5,10-Methylenetetrahydrofolate + Nicotinamide adenine dinucleotide phosphate <=> 5,10-Methenyltetrahydrofolate + Nicotinamide adenine dinucleotide phosphate - reduced  (cytosol)
   Genes: k141_62_4

12. Methenyltetrahydrofolate cyclohydrolase, EC 1.5.1.15, 3.5.4.9
   H2O + 5,10-Methenyltetrahydrofolate => 10-Formyltetrahydrofolate + H+  (cytosol)
   Genes: k141_62_4

13. Tetrahydrofolate aminomethyltransferase, EC 2.1.2.10
   H2O + 5,10-Methenyltetrahydrofolate => 5-Formyltetrahydrofolate + H+  (cytosol)
   Genes: k141_285_32

14. 5 formethyltetrahydrofolate cyclo ligase, EC 6.3.3.2
   5-Formyltetrahydrofolate + ATP => ADP + 5,10-Methenyltetrahydrofolate + Phosphate  (cytosol)
   Genes: k141_69_15

15. Methylenetetrahydrofolate dehydrogenase  NAD, EC 1.5.1.15
   5,10-Methylenetetrahydrofolate + Nicotinamide adenine dinucleotide => 5,10-Methenyltetrahydrofolate + Nicotinamide adenine dinucleotide - reduced  (cytosol)
   Genes: k141_62_4 or k141_77_1

16. 5,10-methylenetetrahydrofolate reductase (NADH), EC 1.5.1.20
   2 H+ + 5,10-Methylenetetrahydrofolate + Nicotinamide adenine dinucleotide - reduced => 5-Methyltetrahydrofolate + Nicotinamide adenine dinucleotide  (cytosol)
   Genes: k141_4_47

17. 5 10 methylenetetrahydrofolatereductase  NADPH, EC 1.5.1.20
   2 H+ + 5,10-Methylenetetrahydrofolate + Nicotinamide adenine dinucleotide phosphate - reduced => 5-Methyltetrahydrofolate + Nicotinamide adenine dinucleotide phosphate  (cytosol)
   Genes: k141_4_47 or k141_77_10

Genes: k141_290_12, k141_97_34, k141_60_46, k141_26_63, k141_69_15, k141_69_21, k141_63_7, k141_62_4, k141_118_12, k141_124_33, k141_124_9, k141_220_13, k141_261_51, k141_69_22, k141_272_21, k141_69_23, k141_30_9, k141_77_1, k141_4_47, k141_77_10, k141_285_32

Subsystem: Folate Metabolism